Cardiolipin Biosynthesis CL(8:0/15:0/i-18:0/i-24:0) (SMP0678412)

Organism: Rattus norvegicus
Category: Metabolite Pathway / Metabolic
Propagated by homology from SMP0231929

Summary
Cardiolipin (CL) is an important component of the inner mitochondrial membrane where it constitutes about 20% of the total lipid composition. It is essential for the optimal function of numerous enzymes that are involved in mitochondrial energy metabolism (Wikipedia). Cardiolipin biosynthesis occurs mainly in the mitochondria, but there also exists an alternative synthesis route for CDP-diacylglycerol that takes place in the endoplasmic reticulum. This second route may supplement this pathway. All membrane-localized enzymes are coloured dark green in the image. First, dihydroxyacetone phosphate (or glycerone phosphate) from glycolysis is used by the cytosolic enzyme glycerol-3-phosphate dehydrogenase [NAD(+)] to synthesize sn-glycerol 3-phosphate. Second, the mitochondrial outer membrane enzyme glycerol-3-phosphate acyltransferase esterifies an acyl-group to the sn-1 position of sn-glycerol 3-phosphate to form 1-acyl-sn-glycerol 3-phosphate (lysophosphatidic acid or LPA). Third, the enzyme 1-acyl-sn-glycerol-3-phosphate acyltransferase converts LPA into phosphatidic acid (PA or 1,2-diacyl-sn-glycerol 3-phosphate) by esterifying an acyl-group to the sn-2 position of the glycerol backbone. PA is then transferred to the inner mitochondrial membrane to continue cardiolipin synthesis. Fourth, magnesium-dependent phosphatidate cytidylyltransferase catalyzes the conversion of PA into CDP-diacylglycerol. Fifth, CDP-diacylglycerol--glycerol-3-phosphate 3-phosphatidyltransferase synthesizes phosphatidylglycerophosphate (PGP). Sixth, phosphatidylglycerophosphatase and protein-tyrosine phosphatase dephosphorylates PGP to form phosphatidylglycerol (PG). Last, cardiolipin synthase catalyzes the synthesis of cardiolipin by transferring a phosphatidyl group from a second CDP-diacylglycerol to PG. It requires a divalent metal cation cofactor.

References
PMID 15057822, PMID 22673903, PMID 15489334, PMID 15632090